Cecum.out.p_ctg.gfa.seq.fa.len.circular.fa.120 (ParkinsonLab/ChickenGIT_modeling): 1,5-anhydrofructose degradation
Organism: an organism or community that the file does not name
4 reactions.

reaction | equation | compartment | EC | gene rule | PMID
rxn00558_c0: D-glucose-6-phosphate aldose-ketose-isomerase | D-glucose-6-phosphate <=> D-fructose-6-phosphate | cytosol | 5.3.1.9 | - | -
rxn02380_c0: beta-D-Glucose 6-phosphate ketol-isomerase | beta-D-Glucose 6-phosphate <=> D-fructose-6-phosphate | cytosol | 5.3.1.9 | - | -
rxn01977_c0: alpha-D-Glucose 6-phosphate ketol-isomerase | D-glucose-6-phosphate <=> beta-D-Glucose 6-phosphate | cytosol | 5.3.1.9 | - | -
rxn15364_c0: alpha-D-Glucose 6-phosphate ketol-isomerase | 6-O-phosphonato-alpha-D-glucopyranose <=> 6-O-phosphonato-beta-D-fructofuranose | cytosol | 5.3.1.9 | - | -